1777880.0 (lanl/friendlyNets): Carbon fixation in photosynthetic organisms
Organism: Streptococcus sp. DD12
3 reactions and 2 genes.
The model file names no subsystems; reactions are grouped by the subsystem or pathway that their identifiers have in BiGG, VMH, KEGG or MetaCyc, so a group may be only a fragment of its pathway.

- Sedoheptulose 1,7-bisphosphate <-> D-Erythrose4-phosphate + Glycerone-phosphate in the cytosol. Sedoheptulose 1,7-bisphosphate D-glyceraldehyde-3-phosphate-lyase (EC 4.1.2.-, 4.1.2.13), encoded by WP_066916953.1.
- D-fructose-6-phosphate + Glyceraldehyde3-phosphate <-> D-Xylulose5-phosphate + D-Erythrose4-phosphate in the cytosol. D-Fructose 6-phosphate:D-glyceraldehyde-3-phosphate glycolaldehyde transferase (EC 2.2.1.1), encoded by WP_066916578.1.
- 6-O-phosphonato-beta-D-fructofuranose + Phosphate -> H2O + Acetylphosphate + D-Erythrose4-phosphate in the cytosol. D-fructose-6-phosphate D-erythrose-4-phosphate-lyase (adding phosphate, acetyl-phosphate-forming) (EC 4.1.2.22), no gene assigned.

Genes: WP_066916953.1, WP_066916578.1